Shewanella_sp_S7_bc7_testmultiplegenomes (TheMEMOLab/SalmonMicrobialGenomeAtlas_SMGA): Oxidative phosphorylation
Organism: Shewanella sp. S7
3 reactions and 3 genes.

1. Cytochrome c peroxidase, EC 1.11.1.5
   2 Ferrocytochrome C + Hydrogen peroxide + 2 proton -> 2 Ferricytochrome c + 2 Water  (cytosol)
   Genes: Shewanella_sp._S7_bc7__testmultiplegenomes.RAST.CDS.628

2. Inorganic Diphosphatase, EC 3.6.1.1
   Water + Diphosphate -> proton + 2 hydrogenphosphate  (cytosol)
   Genes: Shewanella_sp._S7_bc7__testmultiplegenomes.RAST.CDS.3050

3. Inorganic Triphosphatase, EC 3.6.1.25
   Water + triphosphate(5-) -> proton + hydrogenphosphate + Diphosphate  (cytosol)
   Genes: Shewanella_sp._S7_bc7__testmultiplegenomes.RAST.CDS.1699

Genes: Shewanella_sp._S7_bc7__testmultiplegenomes.RAST.CDS.628, Shewanella_sp._S7_bc7__testmultiplegenomes.RAST.CDS.3050, Shewanella_sp._S7_bc7__testmultiplegenomes.RAST.CDS.1699